Arginine and proline metabolism in Acinetobacter baumannii AB5256
Subsystem of AGORA2 Acinetobacter baumannii AB5256, a genome-scale metabolic model of Acinetobacter baumannii AB5256, version 2.01. It holds 26 reactions and 33 genes.

- trans-4-hydroxy-L-proline ⇌ cis-4-Hydroxy-D-proline in the cytosol. trans-4-Hydroxy-L-proline 2-epimerase (EC 5.1.1.8), encoded by H022_RS0113705. MetaNetX MNXR85052.
- cis-4-Hydroxy-D-proline + O2 → 1-Pyrroline-4-hydroxy-2-carboxylate + Hydrogen peroxide + H+ in the cytosol. cis-4-Hydroxy-D-proline:oxygen oxidoreductase (deaminating) (EC 1.4.3.3), encoded by H022_RS0113700. MetaNetX MNXR5468.
- 1-Pyrroline-4-hydroxy-2-carboxylate + H2O + H+ ⇌ 2,5-Dioxopentanoate + Ammonium in the cytosol. 1-Pyrroline-4-hydroxy-2-carboxylate aminohydrolase (decyclizing) (EC 3.5.4.22), encoded by H022_RS0113720. MetaNetX MNXR93752.
- 5-Deoxyadenosine + H2O → 5-deoxyribose + Adenine in the cytosol. 5-deoxyadenosine nuclosidase, no gene assigned.
- N-acetyl-L-glutamate(2-) + ATP → N-acetyl-L-gamma-glutamyl phosphate(3-) + ADP in the cytosol. acetylglutamate kinase (EC 2.7.2.8), encoded by 1116235.3.1404_19_1.peg. MetaNetX MNXR382.
- N(2)-acetyl-L-ornithine + 2-Oxoglutarate ⇌ 2-acetamido-5-oxopentanoate + L-glutamate in the cytosol. acetylornithine transaminase (EC 2.6.1.11), encoded by 1116235.3.2812_7.peg. MetaNetX MNXR30610.
- ATP + L-glutamate → ADP + L-Glutamate 5-phosphate in the cytosol. glutamate 5-kinase (EC 2.7.2.11), encoded by 1116235.3.3486.peg. MetaNetX MNXR32778.
- L-Glutamate 5-phosphate + H+ + NADPH ⇌ L-Glutamate 5-semialdehyde + NADP+ + phosphate in the cytosol. Glutamate-5-semialdehyde dehydrogenase, reversible (EC 1.2.1.41), encoded by 1116235.3.1079.peg. MetaNetX MNXR2454.
- S-Adenosyl-L-methionine + H+ → S-Adenosylmethioninamine + CO2 in the cytosol. Adenosylmethionine Decarboxylase (EC 4.1.1.50), no gene assigned. Rhea 15984; KEGG R00178; MetaNetX MNXR95455.
- Allophanate + H2O + 3 H+ → 2 CO2 + 2 Ammonium in the cytosol. allophanate hydrolase (EC 3.5.1.54), encoded by H022_RS0113940 or (H022_RS0114035 and H022_RS0114035). MetaNetX MNXR81667.
- L-arginine + H2O → L-citrulline + Ammonium in the cytosol. Arginine deiminase (EC 3.5.3.6), no gene assigned. MetaNetX MNXR81722.
- L-arginine + Succinyl-CoA → CoA + H+ + N2-Succinyl-L-arginine in the cytosol. Arginine succinyltransferase (EC 2.3.1.109), encoded by H022_RS0109640 or H022_RS0101170. MetaNetX MNXR879.
- 2 H2O + 2 H+ + N2-Succinyl-L-arginine → CO2 + 2 Ammonium + N2-Succinyl-L-ornithine in the cytosol. Succinylarginine dihydrolase (EC 2.6.1.69), encoded by H022_RS0101160. MetaNetX MNXR84149.
- 2-Oxoglutarate + N2-Succinyl-L-ornithine → L-glutamate + N2-Succinyl-L-glutamate 5-semialdehyde in the cytosol. Succinylornithine transaminase (EC 2.6.1.81), encoded by H022_RS0101175 or H022_RS0109635. MetaNetX MNXR32423.
- H2O + NAD+ + N2-Succinyl-L-glutamate 5-semialdehyde → 2 H+ + NADH + N2-Succinyl-L-glutamate in the cytosol. Succinylglutamic semialdehyde dehydrogenase (EC 1.2.1.71), encoded by H022_RS0101165. MetaNetX MNXR4831.
- H2O + N2-Succinyl-L-glutamate → L-glutamate + Succinate in the cytosol. Succinylglutamate desuccinylase (EC 3.5.1.96), encoded by H022_RS0101155. MetaNetX MNXR32394.
- ATP + CO2 + Ammonium ⇌ ADP + Carbamoyl phosphate + 2 H+ in the cytosol. Carbamate kinase (EC 2.7.2.2), no gene assigned. MetaNetX MNXR81878.
- 2-Oxoglutarate + erythro-4-hydroxy-L-glutamate(1-) → 4-hydroxy-2-oxoglutarate(2-) + L-glutamate in the cytosol. L-Erythro-4-Hydroxyglutamate:2-Oxoglutarate Aminotransferase (EC 2.6.1.1), encoded by H022_RS0107150 or H022_RS0113030 or H022_RS0118280 or H022_RS0112785 or H022_RS0102765. MetaNetX MNXR33771.
- 4-hydroxy-2-oxoglutarate(2-) ⇌ glyoxylate + Pyruvate in the cytosol. 2-dehydro-3-deoxy-phosphogluconate aldolase (EC 4.1.2.14), encoded by H022_RS0105800 and H022_RS0105800. MetaNetX MNXR1487.
- 5-Methylthioadenosine + H2O → 5-Methylthio-D-ribose + Adenine in the cytosol. methylthioadenosine nucleosidase (EC 3.2.2.16), encoded by H022_RS0104205 and H022_RS0104205. MetaNetX MNXR3638.
- 2-Oxoglutarate + Ornithine → L-Glutamate 5-semialdehyde + L-glutamate in the cytosol. ornithine transaminase (EC 2.6.1.13), no gene assigned. MetaNetX MNXR32050.
- NADP+ + L-proline ⇌ 1-Pyrroline-5-carboxylate + 2 H+ + NADPH in the cytosol. L-ProlineNADP+ 5-oxidoreductase (EC 1.5.1.2), encoded by H022_RS0105075 or H022_RS0110235. MetaNetX MNXR7299.
- NAD+ + L-proline → 1-Pyrroline-5-carboxylate + 2 H+ + NADH in the cytosol. L-ProlineNAD+ 5-Oxidoreductase (EC 1.5.1.2, 1.5.99.8), encoded by H022_RS0110235 or H022_RS0105075. Rhea 14108; KEGG R01248; MetaNetX MNXR102303.
- FAD + L-proline → 1-Pyrroline-5-carboxylate + FADH2 + H+ in the cytosol. Proline Dehydrogenase (EC 1.5.-.-, 1.5.99.8), encoded by H022_RS0112435. KEGG R10507; MetaNetX MNXR103187.
- trans-4-hydroxy-L-proline + FAD ⇌ L-1-Pyrroline-3-hydroxy-5-carboxylate + FADH2 + H+ in the cytosol. Proline dehydrogenase (trans-4-Hydroxy-L-proline) (EC 1.5.99.8), encoded by H022_RS0112435. MetaNetX MNXR85051.
- H2O + 2 H+ + Urea → CO2 + 2 Ammonium in the cytosol. urease (EC 3.5.1.5), encoded by (H022_RS0109180 and H022_RS0109175 and H022_RS0109170) or (H022_RS0109190 and H022_RS0109165 and H022_RS0109195 and H022_RS0109185). MetaNetX MNXR84402.

Genes: H022_RS0113720, H022_RS0113705, H022_RS0113700, 1116235.3.1404_19_1.peg, 1116235.3.2812_7.peg, H022_RS0113940, H022_RS0114035, H022_RS0109640, H022_RS0101170, H022_RS0105800, H022_RS0107150, H022_RS0113030, H022_RS0118280, H022_RS0112785, H022_RS0102765, 1116235.3.1079.peg, 1116235.3.3486.peg, H022_RS0104205, H022_RS0105075, H022_RS0110235, H022_RS0112435, H022_RS0101160, H022_RS0101155, H022_RS0101165, H022_RS0101175, H022_RS0109635, H022_RS0109180, H022_RS0109175, H022_RS0109170, H022_RS0109190, H022_RS0109165, H022_RS0109195, H022_RS0109185